One subsystem of E. coli MG1655 (complicatedZ/CGP), a genome-scale metabolic model of an organism or community that the file does not name: 11 reactions and 14 genes.
The model file names no subsystems; reactions are grouped by the subsystem or pathway that their identifiers have in BiGG, VMH, KEGG or MetaCyc, so a group may be only a fragment of its pathway.

- NAD + L-Malate <-> NADH + Oxaloacetate + H+ in the cytosol. (S)-malate:NAD+ oxidoreductase (EC 1.1.1.299, 1.1.1.37), encoded by JFOAJCFA_03404.
- H2O + Acetyl-CoA + Oxaloacetate -> CoA + H+ + Citrate in the cytosol. acetyl-CoA:oxaloacetate C-acetyltransferase (thioester-hydrolysing) (EC 2.3.3.1, 2.3.3.16, 2.3.3.3), encoded by JFOAJCFA_00768.
- Citrate <-> H2O + cis-Aconitate in the cytosol. citrate hydro-lyase (cis-aconitate-forming) (EC 4.2.1.3, 4.2.1.4), encoded by JFOAJCFA_00124 or JFOAJCFA_00826 or JFOAJCFA_01357.
- Isocitrate <-> H2O + cis-Aconitate in the cytosol. isocitrate hydro-lyase (cis-aconitate-forming) (EC 4.2.1.3), encoded by JFOAJCFA_00124 or JFOAJCFA_00826 or JFOAJCFA_01357.
- ATP + CoA + Succinate -> ADP + Phosphate + Succinyl-CoA in the cytosol. Succinate:CoA ligase (ADP-forming) (EC 6.2.1.5), encoded by JFOAJCFA_00779 and JFOAJCFA_00778.
- Succinyl-CoA + Dihydrolipoamide <-> CoA + S-Succinyldihydrolipoamide in the cytosol. succinyl-CoA:enzyme N6-(dihydrolipoyl)lysine S-succinyltransferase (EC 2.3.1.61), encoded by JFOAJCFA_00776.
- Lipoamide + 3-Carboxy-1-hydroxypropyl-ThPP <-> TPP + S-Succinyldihydrolipoamide in the cytosol. 3-Carboxy-1-hydroxypropyl-ThPP:lipoamde (EC 1.2.4.2), encoded by JFOAJCFA_00775.
- 2-Oxoglutarate + TPP + H+ -> CO2 + 3-Carboxy-1-hydroxypropyl-ThPP in the cytosol. 2-Oxoglutarate:Thiamin diphosphate 2-oxidoreductase(decarboxylating (EC 1.2.4.2), encoded by JFOAJCFA_00775.
- L-Malate <-> H2O + Fumarate in the cytosol. (S)-malate hydro-lyase (fumarate-forming) (EC 4.2.1.2), encoded by JFOAJCFA_01705 or JFOAJCFA_04367 or JFOAJCFA_01704.
- NADP + Isocitrate <-> NADPH + H+ + Oxalosuccinate in the cytosol. Isocitrate:NADP+ oxidoreductase (decarboxylating) (EC 1.1.1.42), encoded by JFOAJCFA_01202 or JFOAJCFA_01225.
- H+ + Oxalosuccinate -> CO2 + 2-Oxoglutarate in the cytosol. oxalosuccinate carboxy-lyase (2-oxoglutarate-forming) (EC 1.1.1.42, 4.1.1.-), encoded by JFOAJCFA_01202 or JFOAJCFA_01225.

Genes: JFOAJCFA_01202, JFOAJCFA_01225, JFOAJCFA_00775, JFOAJCFA_00776, JFOAJCFA_03404, JFOAJCFA_00779, JFOAJCFA_00778, JFOAJCFA_01705, JFOAJCFA_04367, JFOAJCFA_01704, JFOAJCFA_00124, JFOAJCFA_00826, JFOAJCFA_01357, JFOAJCFA_00768

Subsystem: Citrate cycle (TCA cycle)